Cardiolipin Biosynthesis CL(16:1(9Z)/16:1(11Z)/18:1(9Z)/22:1(11Z)) (SMP0011974, PW012832)

Organism: Saccharomyces cerevisiae
Category: Metabolic

Reactions
1. Hydrogen Ion + Glycerone phosphate + NADPH => NADP + Glycerol 3-phosphate
2. (2E)-Hexadecenoyl-CoA + Glycerol 3-phosphate => Coenzyme A + 1-palmitoylglycerol 3-phosphate; catalysed by Glycerol-3-phosphate O-acyltransferase (GPT2, SCT1)
3. Palmityl-CoA + 1-palmitoylglycerol 3-phosphate => Coenzyme A + PA(16:1(9Z)/16:1(11Z)); catalysed by oleoyl-CoA: lysophosphatidate acyltransferase (LOA1, ALE1, TGL4, SLC1, TGL5)
4. Transport: PA(16:1(9Z)/16:1(11Z)) [Endoplasmic Reticulum] => PA(16:1(9Z)/16:1(11Z)) [Mitochondrial Outer Membrane]; transporter: ERMES COMPLEX (MMM1, MDM12, MDM10, MDM34)
5. Transport: PA(16:1(9Z)/16:1(11Z)) [Mitochondrial Outer Membrane] => PA(16:1(9Z)/16:1(11Z)) [Inner Membrane]; transporter: Ups1/Mdm35p heterodimer (UPS1, MDM35)
6. Cytidine triphosphate + Hydrogen Ion + PA(16:1(9Z)/16:1(11Z)) => CDP-DG(16:1(9Z)/16:1(11Z)) + Pyrophosphate; catalysed by Phosphatidate cytidylyltransferase (CDS1, TAM41); EC 2.7.7.41
7. CDP-DG(16:1(9Z)/16:1(11Z)) + Glycerol 3-phosphate => Cytidine monophosphate + Hydrogen Ion + PGP(16:1(9Z)/16:1(11Z)); catalysed by CDP-diacylglycerol--glycerol-3-phosphate 3-phosphatidyltransferase (PGS1); EC 2.7.8.5
8. Water + PGP(16:1(9Z)/16:1(11Z)) => Phosphate + PG(16:1(9Z)/16:1(11Z)); catalysed by Phosphatidylglycerophosphatase GEP4, mitochondrial (GEP4); EC 3.1.3.27
9. PG(16:1(9Z)/16:1(11Z)) + CDP-DG(16:0/16:0) => Cytidine monophosphate + CL(16:1(9Z)/16:1(11Z)/18:1(9Z)/22:1(11Z)) + Hydrogen Ion; catalysed by Cardiolipin synthase (CMP-forming) (CRD1); EC 2.7.8.41
10. CL(16:1(9Z)/16:1(11Z)/18:1(9Z)/22:1(11Z)) => CL(16:1(9Z)/16:1(11Z)/18:1(9Z)/22:1(11Z)) (the change is not specified)
11. CL(16:1(9Z)/16:1(11Z)/18:1(9Z)/22:1(11Z)) => 1-MLCL(0:0/16:0/16:0/16:0); catalysed by lipase Cldp1 (CENPK1137D_3078)
12. 1-MLCL(0:0/16:0/16:0/16:0) => 2-MLCL(16:0/16:0/16:0/0:0)
13. 2-MLCL(16:0/16:0/16:0/0:0) => 2-MLCL(16:0/16:0/16:0/0:0) (the change is not specified)
14. 2-MLCL(16:0/16:0/16:0/0:0) => CL(16:1(9Z)/16:1(11Z)/18:1(9Z)/22:1(11Z)); catalysed by transacylase Taz1p (CENPK1137D_1833)

Proteins
Glycerol-3-phosphate O-acyltransferase 2 (GPT2, P36148); Glycerol-3-phosphate O-acyltransferase 1 (SCT1, P32784); acyl-CoA:lyso-phospholipid acyltransferase (ALE1, Q08548); Probable 1-acyl-sn-glycerol-3-phosphate acyltransferase (SLC1, P33333); Lipase 4 (TGL4, P36165); Lysophosphatidic acid:oleoyl-CoA acyltransferase 1 (LOA1, Q06508); Lipase 5 (TGL5, Q12043); CDP-diacylglycerol--glycerol-3-phosphate 3-phosphatidyltransferase (PGS1, P25578); Phosphatidate cytidylyltransferase, mitochondrial (TAM41, P53230); Phosphatidylglycerophosphatase GEP4, mitochondrial (GEP4, P38812); Protein UPS1, mitochondrial (UPS1, Q05776); Mitochondrial distribution and morphology protein 34 (MDM34, P53083); Phosphatidate cytidylyltransferase (CDS1, P38221); Mitochondrial distribution and morphology protein 35 (MDM35, O60200); Maintenance of mitochondrial morphology protein 1 (MMM1, P41800); Mitochondrial distribution and morphology protein 10 (MDM10, P18409); Mitochondrial distribution and morphology protein 12 (MDM12, Q92328); Cardiolipin synthase (CMP-forming) (CRD1, Q07560); lipase Cldp1 (CENPK1137D_3078, N1P9W4); transacylase Taz1p (CENPK1137D_1833, N1NWI7)

Metabolites
(2E)-Hexadecenoyl-CoA; 1-MLCL(0:0/16:0/16:0/16:0); 1-palmitoylglycerol 3-phosphate; 2-MLCL(16:0/16:0/16:0/0:0); CDP-DG(16:0/16:0); CDP-DG(16:1(9Z)/16:1(11Z)); CL(16:1(9Z)/16:1(11Z)/18:1(9Z)/22:1(11Z)); Coenzyme A; Cytidine monophosphate; Cytidine triphosphate; Glycerol 3-phosphate; Glycerone phosphate; Hydrogen Ion; NADP; NADPH; PA(16:1(9Z)/16:1(11Z)); PG(16:1(9Z)/16:1(11Z)); PGP(16:1(9Z)/16:1(11Z)); Palmityl-CoA; Phosphate; Pyrophosphate; Water

Summary
The biosynthesis of cardiolipin (CL) begins in the endoplasmic reticulum. Glycerone phosphate interacts with an NADPH resulting in the release of NADP and glycerol 3-phosphate. Glycerol 3-phosphate reacts with glycerol-3-phosphate O-acyltransferase resulting in the release of 1-acyl-sn-glycerol 3-phosphate (lysophosphatidic acid or LysoPA). The resulting compound reacts with an acyl-CoA via lysophosphatidate acyltransferase, resulting in the release of a phosphatidic acid (PA or 1,2-diacyl-sn-glycerol 3-phosphate). Phosphatidic acid is transported to the mitochondrial outer membrane. Once in, it gets transported into the mitochondrial inner membrane. The phosphatidic acid reacts with cytidine triphosphate through a phosphatidate cytidyltransferase resulting in the release of a CDP-diacylglycerol (CDP-DG). The resulting compound reacts with a glycerol 3-phosphate through a CDP-diacylglycerol-glycerol-3-phosphate 3-phosphatidyltransferase resulting in the release of cytidine monophosphate and phosphatidylglycerophosphate (PGP). PGP reacts with phosphatidylglycerophosphatase GEP4 resulting in the release of phosphatidylglycerol (PG). PG reacts with a CDP-DG through a cardiolipin synthase resulting in the release of CL and cytidine monophosphate. Cardiolipin remodelling begins with the removal of an acyl chain to form 1-monolysocardiolipin (1-MLCL) via the lipase Cld1p. This is followed by the enzyme Taz1p transferring an acyl chain from a phospholipid (e.g. phosphatidylcholine) to reform cardiolipin.

References
PMID 24184646